Pathway: Pathogenic Escherichia coli infection - Klebsiella aerogenes EA1509E
KEGG pathway ear05130
Organism: Klebsiella aerogenes EA1509E (Prokaryotes > Bacteria > Enterobacteria > Klebsiella)
Projected from a reference pathway through KEGG orthologs, so not all of it need apply to this organism.
Class: Human Diseases > Infectious disease: bacterial

## Genes
  CCG29590: NAD-dependent glyceraldehyde-3-phosphate dehydrogenase (EC 1.2.1.12) [K00134; EC 1.2.1.12]
  CCG29806: NAD-dependent glyceraldehyde-3-phosphate dehydrogenase (EC 1.2.1.12) [K00134; EC 1.2.1.12]
